Lactobacillus aviarius strain UMNLAv11 (Tjmoutinho/Lactobacillus): Pyrimidine metabolism
Organism: Ligilactobacillus aviarius
34 reactions and 30 genes.
The model file names no subsystems; reactions are grouped by the subsystem or pathway that their identifiers have in BiGG, VMH, KEGG or MetaCyc, so a group may be only a fragment of its pathway.

1. ATP:CMP phosphotransferase (rxn00364_c), EC 2.7.4.14, 2.7.4.25
   ATP + CMP + H+ <=> ADP + CDP  (cytosol)
   Genes: 1606__SBML_DOT;SBML_DOT__peg_._738

2. 2'-Deoxycytidine diphosphate:oxidized-thioredoxin 2'-oxidoreductase (rxn06076_c), EC 1.17.4.1
   CDP + trdrd => H2O + dCDP + trdox  (cytosol)
   Genes: 1606__SBML_DOT;SBML_DOT__peg_._1213 and 1606__SBML_DOT;SBML_DOT__peg_._1214 and 1606__SBML_DOT;SBML_DOT__peg_._1215

3. ATP:dCMP phosphotransferase (rxn01219_c), EC 2.7.4.14, 2.7.4.25
   ATP + H+ + dCMP <=> ADP + dCDP  (cytosol)
   Genes: 1606__SBML_DOT;SBML_DOT__peg_._738

4. NADPH:oxidized-thioredoxin oxidoreductase (rxn05289_c), EC 1.6.4.5, 1.8.1.9
   NADPH + H+ + trdox <=> NADP + trdrd  (cytosol)
   Genes: 1606__SBML_DOT;SBML_DOT__peg_._121 or 1606__SBML_DOT;SBML_DOT__peg_._336

5. 2'-Deoxyuridine 5'-diphosphate:oxidized-thioredoxin 2'-oxidoreductase (rxn06075_c), EC 1.17.4.1
   UDP + trdrd => H2O + dUDP + trdox  (cytosol)
   Genes: 1606__SBML_DOT;SBML_DOT__peg_._1213 and 1606__SBML_DOT;SBML_DOT__peg_._1214 and 1606__SBML_DOT;SBML_DOT__peg_._1215

6. ATP:dUMP phosphotransferase (rxn01517_c), EC 2.7.4.4, 2.7.4.9
   ATP + H+ + dUMP <=> ADP + dUDP  (cytosol)
   Genes: 1606__SBML_DOT;SBML_DOT__peg_._1393

7. 2'-Deoxyuridine 5'-triphosphate:oxydized-thioredoxin 2'-oxidoreductase (rxn05235_c), EC 1.17.4.2
   CTP + trdrd => H2O + dCTP + trdox  (cytosol)

8. dCMP aminohydrolase (rxn01217_c), EC 3.5.4.12
   H2O + H+ + dCMP => NH3 + dUMP  (cytosol)
   Genes: 1606__SBML_DOT;SBML_DOT__peg_._968

9. ATP:deoxyuridine 5'-phosphotransferase (rxn01518_c), EC 2.7.1.21
   ATP + Deoxyuridine <=> ADP + H+ + dUMP  (cytosol)
   Genes: 1606__SBML_DOT;SBML_DOT__peg_._492

10. 5,10-Methylenetetrahydrofolate:dUMP C-methyltransferase (rxn01520_c), EC 2.1.1.45
   5-10-Methylenetetrahydrofolate + dUMP => dTMP + Dihydrofolate  (cytosol)
   Genes: 1606__SBML_DOT;SBML_DOT__peg_._747

11. ATP:thymidine 5'-phosphotransferase (rxn01143_c), EC 2.7.1.21
   ATP + Thymidine <=> ADP + H+ + dTMP  (cytosol)
   Genes: 1606__SBML_DOT;SBML_DOT__peg_._492

12. ATP:dTMP phosphotransferase (rxn01513_c), EC 2.7.4.12, 2.7.4.13, 2.7.4.9
   ATP + H+ + dTMP <=> ADP + dTDP  (cytosol)
   Genes: 1606__SBML_DOT;SBML_DOT__peg_._1204

13. Orotidine-5'-phosphate:diphosphate phospho-alpha-D-ribosyl-transferase (rxn01362_c), EC 2.4.2.10
   PRPP + Orotate => PPi + H+ + Orotidylic acid  (cytosol)
   Genes: 1606__SBML_DOT;SBML_DOT__peg_._673 or 1606__SBML_DOT;SBML_DOT__peg_._658

14. orotidine-5'-phosphate carboxy-lyase (UMP-forming) (rxn00710_c), EC 4.1.1.23
   H+ + Orotidylic acid => CO2 + UMP  (cytosol)
   Genes: 1606__SBML_DOT;SBML_DOT__peg_._672

15. GTP:uridine 5'-phosphotransferase (rxn00713_c), EC 2.7.1.48
   GTP + Uridine <=> GDP + H+ + UMP  (cytosol)
   Genes: 1606__SBML_DOT;SBML_DOT__peg_._689

16. ATP:UMP phosphotransferase (rxn00119_c), EC 2.7.4.14, 2.7.4.22, 2.7.4.4
   ATP + H+ + UMP <=> ADP + UDP  (cytosol)
   Genes: (1606__SBML_DOT;SBML_DOT__peg_._1118 or 1606__SBML_DOT;SBML_DOT__peg_._436) or 1606__SBML_DOT;SBML_DOT__peg_._1393

17. ATP:uridine 5'-phosphotransferase (rxn00709_c), EC 2.7.1.48
   ATP + Uridine <=> ADP + H+ + UMP  (cytosol)
   Genes: 1606__SBML_DOT;SBML_DOT__peg_._689

18. ITP:uridine 5'-phosphotransferase (rxn00715_c), EC 2.7.1.48
   ITP + Uridine <=> H+ + IDP + UMP  (cytosol)
   Genes: 1606__SBML_DOT;SBML_DOT__peg_._689

19. ITP:cytidine 5'-phosphotransferase (rxn00707_c), EC 2.7.1.48
   ITP + Cytidine <=> CMP + H+ + IDP  (cytosol)
   Genes: 1606__SBML_DOT;SBML_DOT__peg_._738

20. (S)-Dihydroorotate amidohydrolase (rxn01465_c), EC 3.5.2.3
   H2O + S-Dihydroorotate <=> H+ + N-Carbamoyl-L-aspartate  (cytosol)
   Genes: 1606__SBML_DOT;SBML_DOT__peg_._668

21. GTP:cytidine 5'-phosphotransferase (rxn00369_c), EC 2.7.1.-, 2.7.1.48
   GTP + Cytidine <=> GDP + CMP + H+  (cytosol)
   Genes: 1606__SBML_DOT;SBML_DOT__peg_._689

22. 2',3'-Cyclic CMP 3'-nucleotidohydrolase (rxn02762_c), EC 3.1.4.16
   H2O + 2',3'-Cyclic CMP => H+ + 3'-CMP  (cytosol)
   Genes: 1606__SBML_DOT;SBML_DOT__peg_._1055

23. 2',3'-Cyclic UMP 3'-nucleotidohydrolase (rxn02522_c), EC 3.1.4.16
   H2O + 2',3'-Cyclic UMP => H+ + 3'-UMP  (cytosol)
   Genes: 1606__SBML_DOT;SBML_DOT__peg_._1055

24. uracil hydro-lyase (adding D-ribose 5-phosphate;pseudouridine-5'-phosphate-forming) (rxn00776_c), EC 3.2.-.-, 4.2.1.70
   Uracil + ribose-5-phosphate => H2O + Pseudouridine 5'-phosphate  (cytosol)
   Genes: 1606__SBML_DOT;SBML_DOT__peg_._1466 and 1606__SBML_DOT;SBML_DOT__peg_._665 and 1606__SBML_DOT;SBML_DOT__peg_._733

25. UMP:diphosphate phospho-alpha-D-ribosyltransferase (rxn00711_c), EC 2.4.2.9
   Uracil + PRPP => PPi + H+ + UMP  (cytosol)
   Genes: 1606__SBML_DOT;SBML_DOT__peg_._496 and 1606__SBML_DOT;SBML_DOT__peg_._666

26. UTP:L-glutamine amido-ligase (ADP-forming) (rxn00412_c), EC 6.3.4.2
   H2O + ATP + L-Glutamine + UTP => ADP + Phosphate + L-Glutamate + CTP + 2 H+  (cytosol)
   Genes: 1606__SBML_DOT;SBML_DOT__peg_._114

27. UTP:ammonia ligase(ADP-forming) (rxn00410_c), EC 6.3.4.2
   ATP + NH3 + UTP <=> ADP + Phosphate + CTP + 2 H+  (cytosol)
   Genes: 1606__SBML_DOT;SBML_DOT__peg_._114

28. hydrogen-carbonate:L-glutamine amido-ligase (ADP-forming, carbamate-phosphorylating) (rxn00414_c), EC 6.3.5.5
   H2O + 2 ATP + L-Glutamine + H2CO3 => 2 ADP + Phosphate + L-Glutamate + 2 H+ + Carbamoylphosphate  (cytosol)
   Genes: 1606__SBML_DOT;SBML_DOT__peg_._669 and 1606__SBML_DOT;SBML_DOT__peg_._670

29. Carbamoyl-phosphate:L-aspartate carbamoyltransferase (rxn01018_c), EC 2.1.3.2
   L-Aspartate + Carbamoylphosphate => Phosphate + H+ + N-Carbamoyl-L-aspartate  (cytosol)
   Genes: 1606__SBML_DOT;SBML_DOT__peg_._667

30. ATP:cytidine 5'-phosphotransferase (rxn00365_c), EC 2.7.1.-, 2.7.1.213, 2.7.1.48
   ATP + Cytidine <=> ADP + CMP + H+  (cytosol)
   Genes: 1606__SBML_DOT;SBML_DOT__peg_._689

31. UTP:cytidine 5'-phosphotransferase (rxn00368_c), EC 2.7.1.48
   UTP + Cytidine <=> UDP + CMP + H+  (cytosol)
   Genes: 1606__SBML_DOT;SBML_DOT__peg_._689

32. Deoxycytidine aminohydrolase (rxn01800_c), EC 3.5.4.14, 3.5.4.5
   H2O + H+ + Deoxycytidine => NH3 + Deoxyuridine  (cytosol)
   Genes: 1606__SBML_DOT;SBML_DOT__peg_._609

33. Cytidine aminohydrolase (rxn01368_c), EC 3.5.4.5
   H2O + H+ + Cytidine => NH3 + Uridine  (cytosol)
   Genes: 1606__SBML_DOT;SBML_DOT__peg_._609

34. dUTP nucleotidohydrolase (rxn01519_c), EC 3.6.1.19, 3.6.1.23
   H2O + dUTP => PPi + 2 H+ + dUMP  (cytosol)
   Genes: 1606__SBML_DOT;SBML_DOT__peg_._458

Genes: 1606__SBML_DOT;SBML_DOT__peg_._738, 1606__SBML_DOT;SBML_DOT__peg_._672, 1606__SBML_DOT;SBML_DOT__peg_._968, 1606__SBML_DOT;SBML_DOT__peg_._673, 1606__SBML_DOT;SBML_DOT__peg_._658, 1606__SBML_DOT;SBML_DOT__peg_._668, 1606__SBML_DOT;SBML_DOT__peg_._689, 1606__SBML_DOT;SBML_DOT__peg_._1055, 1606__SBML_DOT;SBML_DOT__peg_._492, 1606__SBML_DOT;SBML_DOT__peg_._1466, 1606__SBML_DOT;SBML_DOT__peg_._665, 1606__SBML_DOT;SBML_DOT__peg_._733, 1606__SBML_DOT;SBML_DOT__peg_._496, 1606__SBML_DOT;SBML_DOT__peg_._666, 1606__SBML_DOT;SBML_DOT__peg_._114, 1606__SBML_DOT;SBML_DOT__peg_._667, 1606__SBML_DOT;SBML_DOT__peg_._669, 1606__SBML_DOT;SBML_DOT__peg_._670, 1606__SBML_DOT;SBML_DOT__peg_._1393, 1606__SBML_DOT;SBML_DOT__peg_._609, 1606__SBML_DOT;SBML_DOT__peg_._1213, 1606__SBML_DOT;SBML_DOT__peg_._1214, 1606__SBML_DOT;SBML_DOT__peg_._1215, 1606__SBML_DOT;SBML_DOT__peg_._1118, 1606__SBML_DOT;SBML_DOT__peg_._436, 1606__SBML_DOT;SBML_DOT__peg_._458, 1606__SBML_DOT;SBML_DOT__peg_._1204, 1606__SBML_DOT;SBML_DOT__peg_._121, 1606__SBML_DOT;SBML_DOT__peg_._336, 1606__SBML_DOT;SBML_DOT__peg_._747